One subsystem of Reduced_model_CF_ZeLa_P4_Bio145 (LewisLabUCSD/iCHO3K), a genome-scale metabolic model of an organism or community that the file does not name: 9 reactions and 23 genes.

- h2o + NAD+ + 4-aminobutanal → 2 H+ + NADH + 4-aminobutanoate in the mitochondrion. Aminobutyraldehyde dehydrogenase (mitochondrial) (EC 1.2.1.-, 1.2.1.19, 1.2.1.3), encoded by Aldh2.
- h2o + acryloyl-coa(4-) → 3-hydroxypropionyl-coa in the mitochondrion. Propenoyl-CoA hydrolase (m) (EC 4.2.1.116, 4.2.1.17), encoded by Echs1 or (Hadha and Hadhb) or Auh or Ehhadh.
- h2o + 3-hydroxypropionyl-coa → CoA + H+ + 3-hydroxypropanoate in the mitochondrion. 3-hydroxyisobutyryl-Coenzyme A hydrolase (mitochondrial) (EC 3.1.2.4), encoded by Hibch.
- h2o + o2 + spermidine → hydrogen peroxide + 4-aminobutanal + 1 3 diaminopropane c3h12n2 in the cytosol. Spermidine:(acceptor) oxidoreductase, encoded by Smox.
- h2o + o2 + 1 3 diaminopropane c3h12n2 → ammonium + hydrogen peroxide + beta-aminopropion aldehyde in the cytosol. 1,3-Diaminopropane:oxygen oxidoreductase (deaminating), encoded by Aoc3 or LOC100771382 or Aoc2 or LOC100763954.
- h2o + NAD+ + beta-aminopropion aldehyde → 2 H+ + NADH + beta-alanine in the cytosol. beta-Aminopropion aldehyde:NAD+ oxidoreductase, encoded by LOC100757658 or Aldh7a1 or Aldh9a1 or Aldh1b1 or Aldh1a2 or LOC100761706.
- atp c10h12n5o13p3 + beta-alanine + l-histidine → H+ + phosphate + adp c10h12n5o10p2 + l-carnosine in the cytosol. carnosine synthase, encoded by Carns1.
- h2o + l-carnosine → beta-alanine + l-histidine in the cytosol. Nalpha-(beta-alanyl)-L-histidine hydrolase IR, encoded by Cndp1 or Cndp2.
- h2o + NAD+ + 4-aminobutanal → 2 H+ + NADH + 4-aminobutanoate in the cytosol. Aminobutyraldehyde dehydrogenase (EC 1.2.1.-, 1.2.1.19, 1.2.1.3), encoded by Aldh9a1 or LOC100761706 or LOC100768367 or LOC100768654.

Genes: Aoc3, LOC100771382, Aoc2, LOC100763954, Aldh9a1, LOC100761706, LOC100768367, LOC100768654, Aldh2, LOC100757658, Aldh7a1, Aldh1b1, Aldh1a2, Carns1, Cndp1, Cndp2, Echs1, Hadha, Hadhb, Auh, Ehhadh, Smox, Hibch

Subsystem: BETA-ALANINE METABOLISM